One subsystem of A. niger genome-scale model (opencobra/cobratoolbox), a genome-scale metabolic model of an organism or community that the file does not name: 8 reactions.

1. Acetolactate synthase, EC 2.2.1.6
   2 Pyruvate → 2-Acetolactate + CO2  (mitochondria)

2. Ketol-acid reductoisomerase, EC 1.1.1.86
   2-Acetolactate + NADPH → (R)-2,3-dihydroxy-3-methylbutanoate + NADP(+)  (mitochondria)

3. Dihydroxy acid dehydratase, EC 4.2.1.9
   (R)-2,3-dihydroxy-3-methylbutanoate → H2O + (R)-2-Oxoisovalerate  (mitochondria)

4. Branched chain amino acid aminotransferase, EC 2.6.1.42
   L-Glutamate + (R)-2-Oxoisovalerate ⇌ 2-Oxoglutarate + L-Valine  (mitochondria)

5. Branched chain amino acid aminotransferase, EC 2.6.1.42
   L-Glutamate + 3-Carboxy-4-methyl-2-oxopentanoate ⇌ 2-Oxoglutarate + L-Leucine  (mitochondria)

6. Alpha-isopropylmalate synthase (2-isopropylmalate synthase), EC 2.3.3.13
   Acetyl-CoA + H2O + (R)-2-Oxoisovalerate → Coenzyme A + 2-Isopropylmalate  (mitochondria)

7. Beta-IPM (isopropylmalate) dehydrogenase (leu2A and leu2B), EC 1.1.1.85
   2-Isopropylmalate + NAD(+) → CO2 + NADH + 3-Carboxy-4-methyl-2-oxopentanoate  (mitochondria)

8. Branched chain amino acid aminotransferase, EC 2.6.1.42
   L-Glutamate + 3-Carboxy-4-methyl-2-oxopentanoate ⇌ 2-Oxoglutarate + L-Leucine  (cytoplasm)

Subsystem: Valine and leucine biosynthesis